MetaCyc:L-lysine biosynthesis VI in Arabidopsis thaliana
Subsystem of Model Exported from COBRA Toolbox (emilpaulitz/PCM), a genome-scale metabolic model of Arabidopsis thaliana. It holds 6 reactions and 2 genes.

reaction | equation | compartment | EC | gene rule | PMID
ATP:L-aspartate 4-phosphotransferase | Adenosine 5-triphosphate + Aspartate => Adenosine 5-diphosphate + Aspartyl-4-phosphate | chloroplast | 2.7.2.4 | - | -
L-Aspartate-4-semialdehyde:NADP+ oxidoreductase (phosphorylating) | Nicotinamide adenine dinucleotide phosphate + Orthophosphate + Aspartate 4-semialdehyde <=> Nicotinamide adenine dinucleotide phosphate - reduced + H+, proton + Aspartyl-4-phosphate | chloroplast | 1.2.1.11 | KI387_024281 | -
DAP aminotransferase | H2O, water + Glutamate + H+, proton + 2,3,4,5-Tetrahydrodipicolinate => alpha-Ketoglutarate, 2-Oxoglutarate + Diaminopimelate | chloroplast | 2.6.1.83 | - | -
LL-2,6-Diaminoheptanedioate 2-epimerase | Diaminopimelate <=> meso-Diaminopimelate | chloroplast | 5.1.1.7 | KI387_032801 | -
DAP decarboxylase | H+, proton + meso-Diaminopimelate => CO2, carbon dioxide + Lysine | chloroplast | 4.1.1.20 | - | -
Tetrahydrodipicolinate synthase | Pyruvate + Aspartate 4-semialdehyde => H2O, water + H+, proton + (2S,4S)-4-Hydroxy-2,3,4,5-tetrahydrodipicolinate | chloroplast | 4.3.3.7 | - | -